Rectum.out.p_ctg.gfa.seq.fa.len.circular.fa.122 (ParkinsonLab/ChickenGIT_modeling): 2'-deoxy-alpha-D-ribose 1-phosphate degradation
Organism: an organism or community that the file does not name
4 reactions and 2 genes.

- NAD + CoA + Acetaldehyde ⇌ H+ + NADH + Acetyl-CoA in the cytosol. acetaldehyde:NAD+ oxidoreductase (CoA-acetylating) (EC 1.2.1.10), encoded by Rectum_out_p_ctg_gfa_seq_fa_len_circular_203607_206210.
- Ribose 1-phosphate ⇌ ribose-5-phosphate in the cytosol. D-Ribose 1,5-phosphomutase (EC 5.4.2.2, 2.7.5.1), encoded by Rectum_out_p_ctg_gfa_seq_fa_len_circular_1774965_1773406.
- NAD + CoA + Butanal ⇌ H+ + NADH + Butyryl-CoA in the cytosol. butanal:NAD+ oxidoreductase (CoA-acylating) (EC 1.2.1.57), encoded by Rectum_out_p_ctg_gfa_seq_fa_len_circular_203607_206210.
- Ribose 1-phosphate ⇌ alpha-D-Ribose 5-phosphate in the cytosol. D-Ribose 1,5-phosphomutase (EC 5.4.2.2, 2.7.5.1), encoded by Rectum_out_p_ctg_gfa_seq_fa_len_circular_1774965_1773406.

Genes: Rectum_out_p_ctg_gfa_seq_fa_len_circular_203607_206210, Rectum_out_p_ctg_gfa_seq_fa_len_circular_1774965_1773406